One subsystem of Lactobacillus silagei JCM 19001 strain IWT126 (Tjmoutinho/Lactobacillus), a genome-scale metabolic model of Secundilactobacillus silagei JCM 19001: 10 reactions and 17 genes.
The model file names no subsystems; reactions are grouped by the subsystem or pathway that their identifiers have in BiGG, VMH, KEGG or MetaCyc, so a group may be only a fragment of its pathway.

- ATP + D-Ribulose ⇌ ADP + H+ + D-Ribulose5-phosphate in the cytosol. ATP:D-ribulose 5-phosphotransferase (EC 2.7.1.16, 2.7.1.47), encoded by 1302250_._4_._peg_._2313 or 1302250_._4_._peg_._376.
- Xylose ⇌ D-Lyxulose in the cytosol. D-xylose aldose-ketose-isomerase (EC 5.3.1.5), encoded by 1302250_._4_._peg_._2301 or 1302250_._4_._peg_._1041.
- ATP + D-Lyxulose ⇌ ADP + H+ + D-Xylulose5-phosphate in the cytosol. ATP:D-xylulose 5-phosphotransferase (EC 2.7.1.17), encoded by 1302250_._4_._peg_._1604 or 1302250_._4_._peg_._2302.
- L-ribulose-5-phosphate ⇌ D-Xylulose5-phosphate in the cytosol. L-ribulose-5-phosphate 4-epimerase (EC 5.1.3.4), encoded by 1302250_._4_._peg_._2456.
- UTP + Glucose-1-phosphate ⇌ PPi + UDP-glucose in the cytosol. UTP:alpha-D-glucose-1-phosphate uridylyltransferase (EC 2.7.7.9), encoded by 1302250_._4_._peg_._333.
- NADP + L-Lyxitol ⇌ NADPH + H+ + L-Arabinose in the cytosol. L-Arabitol:NADP+ 1-oxidoreductase (EC 1.1.1.21), encoded by 1302250_._4_._peg_._1533 or 1302250_._4_._peg_._2177 or 1302250_._4_._peg_._375.
- L-Arabinose ⇌ L-Ribulose in the cytosol. L-Arabinose aldose-ketose-isomerase (EC 5.3.1.4), encoded by 1302250_._4_._peg_._2314 or 1302250_._4_._peg_._2457 or 1302250_._4_._peg_._2471.
- ATP + L-Ribulose ⇌ ADP + H+ + L-ribulose-5-phosphate in the cytosol. ATP:L-ribulose 5-phosphotransferase (EC 2.7.1.16), encoded by 1302250_._4_._peg_._2313.
- L-ribulose-5-phosphate ⇌ L-Xylulose 5-phosphate in the cytosol. L-ribulose-5-phosphate 3-epimerase (EC 5.-.-.-, 5.1.3.1, 5.1.3.22), encoded by 1302250_._4_._peg_._371.
- L-Xylulose 1-phosphate ⇌ Glycerone-phosphate + Glycolaldehyde in the cytosol. L-xylulose 1-phosphate glycolaldehyde-lyase (glycerone-phosphate-forming) (EC 4.1.2.19), encoded by 1302250_._4_._peg_._1512 or 1302250_._4_._peg_._475.

Subsystem: Pentose and glucuronate interconversions